862515.4 (emmamglass/ProbioticsAndWomensHealth): Starch and sucrose metabolism
Organism: Hoylesella marshii DSM 16973 = JCM 13450
5 reactions and 8 genes.
The model file names no subsystems; reactions are grouped by the subsystem or pathway that their identifiers have in BiGG, VMH, KEGG or MetaCyc, so a group may be only a fragment of its pathway.
Identifiers like peo:AS203_11330 are KEGG genes, often of other species, which seem to stand in for this genome's matching genes.

1. Hexokinase, EC 2.7.1.1, 2.7.1.4
   FRUCTOSE + ATP <-> ADP + H+ + 6-O-phosphonato-beta-D-fructofuranose  (cytosol)
   Genes: peo:AS203_11330

2. 1,4-alpha-D-Glucan:orthophosphate alpha-D-glucosyltransferase, EC 2.4.1.1
   Amylose + Glucose-1-phosphate <-> Starch + Phosphate  (cytosol)
   Genes: pdn:HMPREF9137_0726 or osp:Odosp_0296 or pdn:HMPREF9137_0724 or peo:AS203_06950

3. beta-D-Glucose 1-phosphate 1,6-phosphomutase, EC 5.4.2.6
   beta-D-Glucose 1-phosphate <-> beta-D-Glucose 6-phosphate  (cytosol)
   Genes: peo:AS203_06580 or peo:AS203_06720

4. rxn11965, EC 2.7.1.69
   TRHL + Protein N-pros-phosphohistidine <-> Trehalose 6-phosphate + Protein histidine  (cytosol)
   Genes: rpy:Y013_08670

5. Protein-N(pai)-phosphohistidine:sugar N(pai)-phosphotransferase, EC 2.7.1.69
   Maltose + Protein N-pros-phosphohistidine <-> maltose-6-phosphate + Protein histidine  (cytosol)
   Genes: rpy:Y013_08670

Genes: peo:AS203_11330, pdn:HMPREF9137_0726, osp:Odosp_0296, pdn:HMPREF9137_0724, peo:AS203_06950, peo:AS203_06580, peo:AS203_06720, rpy:Y013_08670